Cardiolipin Biosynthesis CL(i-12:0/i-15:0/a-21:0/a-13:0)[rac] (PW597679)

Organism: Bos taurus
Category: Metabolic
Propagated by homology from PW412631

Description
Cardiolipin (CL) is an important component of the inner mitochondrial membrane where it constitutes about 20% of the total lipid composition. It is essential for the optimal function of numerous enzymes that are involved in mitochondrial energy metabolism (Wikipedia). Cardiolipin biosynthesis occurs mainly in the mitochondria, but there also exists an alternative synthesis route for CDP-diacylglycerol that takes place in the endoplasmic reticulum. This second route may supplement this pathway. All membrane-localized enzymes are coloured dark green in the image. First, dihydroxyacetone phosphate (or glycerone phosphate) from glycolysis is used by the cytosolic enzyme glycerol-3-phosphate dehydrogenase [NAD(+)] to synthesize sn-glycerol 3-phosphate. Second, the mitochondrial outer membrane enzyme glycerol-3-phosphate acyltransferase esterifies an acyl-group to the sn-1 position of sn-glycerol 3-phosphate to form 1-acyl-sn-glycerol 3-phosphate (lysophosphatidic acid or LPA). Third, the enzyme 1-acyl-sn-glycerol-3-phosphate acyltransferase converts LPA into phosphatidic acid (PA or 1,2-diacyl-sn-glycerol 3-phosphate) by esterifying an acyl-group to the sn-2 position of the glycerol backbone. PA is then transferred to the inner mitochondrial membrane to continue cardiolipin synthesis. Fourth, magnesium-dependent phosphatidate cytidylyltransferase catalyzes the conversion of PA into CDP-diacylglycerol. Fifth, CDP-diacylglycerol--glycerol-3-phosphate 3-phosphatidyltransferase synthesizes phosphatidylglycerophosphate (PGP). Sixth, phosphatidylglycerophosphatase and protein-tyrosine phosphatase dephosphorylates PGP to form phosphatidylglycerol (PG). Last, cardiolipin synthase catalyzes the synthesis of cardiolipin by transferring a phosphatidyl group from a second CDP-diacylglycerol to PG. It requires a divalent metal cation cofactor.

Reactions among these elements
1. Dihydroxyacetone phosphate + NADH => Glycerol 3-phosphate + NAD; catalyst: Glycerol-3-phosphate dehydrogenase [NAD(+)], cytoplasmic (GPD1)
2. Isododecanoyl-CoA + Glycerol 3-phosphate => Coenzyme A + LysoPA(i-12:0/0:0); catalyst: Glycerol-3-phosphate acyltransferase
3. LysoPA(i-12:0/0:0) + Isopentadecanoyl-CoA => PA(i-12:0/i-15:0) + Coenzyme A; catalyst: 1-Acyl-sn-glycerol-3-phosphate acyltransferase epsilon
4. Cytidine triphosphate + PA(i-12:0/i-15:0) => Pyrophosphate + CDP-DG(i-12:0/i-15:0); catalyst: Phosphatidate cytidylyltransferase 2
5. CDP-DG(i-12:0/i-15:0) + Glycerol 3-phosphate => PGP(i-12:0/i-15:0) + Cytidine monophosphate; catalyst: CDP-diacylglycerol--glycerol-3-phosphate 3-phosphatidyltransferase, mitochondrial

Proteins
Glycerol-3-phosphate dehydrogenase [NAD(+)], cytoplasmic (GPD1, Q5EA88); Glycerol-3-phosphate dehydrogenase [NAD(+)], cytoplasmic (GPD1, Q2HJE6); Phosphatidate cytidylyltransferase 2 (CDS2, A0JNC1); CDP-diacylglycerol--glycerol-3-phosphate 3-phosphatidyltransferase, mitochondrial (PGS1, Q2KJ28); Glycerol-3-phosphate acyltransferase; 1-Acyl-sn-glycerol-3-phosphate acyltransferase epsilon; Phosphatidylglycerophosphatase and protein-tyrosine phosphatase 1; Cardiolipin synthase

Genes in the diagram
GPAM, AGPAT4, PTPMT1, CRLS1

Metabolites
CDP-DG(a-21:0/a-13:0); CDP-DG(i-12:0/i-15:0); Coenzyme A; Cytidine monophosphate; Cytidine triphosphate; Dihydroxyacetone phosphate; Glycerol 3-phosphate; Hydrogen Ion; Isododecanoyl-CoA; Isopentadecanoyl-CoA; LysoPA(i-12:0/0:0); NAD; NADH; PA(i-12:0/i-15:0); PG(16:0/16:0); PGP(i-12:0/i-15:0); Phosphate; Pyrophosphate; Water